Cardiolipin Biosynthesis CL(18:1(9Z)/18:1(9Z)/22:1(13Z)/22:1(13Z)) (SMP0081571, PW082587)

Organism: Arabidopsis thaliana
Category: Metabolic

Description:
Cardiolipin (CL) is an important component of the inner mitochondrial membrane, and it is essential for the optimal function of numerous enzymes that are involved in mitochondrial energy metabolism (Wikipedia). Cardiolipin biosynthesis occurs mainly in the mitochondria. All membrane-localized enzymes are coloured dark green in the image. First, dihydroxyacetone phosphate (or glycerone phosphate) from glycolysis is used by the chloroplastic enzyme glycerol-3-phosphate dehydrogenase [NAD(+)] to synthesize sn-glycerol 3-phosphate. Second, the mitochondrial enzyme glycerol-3-phosphate acyltransferase esterifies an acyl-group to the sn-1 position of sn-glycerol 3-phosphate to form 1-acyl-sn-glycerol 3-phosphate (lysophosphatidic acid or LPA). Third, the enzyme 1-acyl-sn-glycerol-3-phosphate acyltransferase converts LPA into phosphatidic acid (PA or 1,2-diacyl-sn-glycerol 3-phosphate) by esterifying an acyl-group to the sn-2 position of the glycerol backbone. PA is then transferred to the inner mitochondrial membrane to continue cardiolipin synthesis. Fourth, magnesium-dependent phosphatidate cytidylyltransferase catalyzes the conversion of PA into CDP-diacylglycerol. Fifth, CDP-diacylglycerol--glycerol-3-phosphate 3-phosphatidyltransferase synthesizes phosphatidylglycerophosphate (PGP). Sixth, phosphatidylglycerophosphatase and protein-tyrosine phosphatase dephosphorylates PGP to form phosphatidylglycerol (PG). Last, cardiolipin synthase catalyzes the synthesis of cardiolipin by transferring a phosphatidyl group from a second CDP-diacylglycerol to PG. It requires a divalent metal cation cofactor.

Proteins:
Cardiolipin synthase (CMP-forming), mitochondrial (CLS, Q93YW7); Phosphatidate cytidylyltransferase 1 (CDS1, O04928); 1-acyl-sn-glycerol-3-phosphate acyltransferase 3 (LPAT3, Q9SYC8); Putative dual specificity protein phosphatase DSP8 (AT2G35680, Q9ZQP1); glycerol-3-phosphate acyltransferase 1 (GPAT1, Q9SHJ5); CDP-diacylglycerol--glycerol-3-phosphate 3-phosphatidyltransferase 1, chloroplastic (PGP1, O80952); Glycerol-3-phosphate dehydrogenase [NAD(+)] 1, chloroplastic (DHAPRD, Q9SCX9)

Metabolites:
CDP-DG(18:1(9Z)/18:1(9Z)); CDP-DG(22:1(13Z)/22:1(13Z)); CL(18:1(9Z)/18:1(9Z)/22:1(13Z)/22:1(13Z)); Coenzyme A; Cytidine monophosphate; Cytidine triphosphate; Dihydroxyacetone phosphate; Glycerol 3-phosphate; Hydrogen Ion; LPA(18:1(9Z)/0:0); NAD; NADH; Oleoyl-CoA; PA(18:1(9Z)/18:1(9Z)); PG(18:1(9Z)/18:1(9Z)); PGP(18:1(9Z)/18:1(9Z)); Phosphate; Pyrophosphate; Water

Steps:
1. NADH + Dihydroxyacetone phosphate + Hydrogen Ion => NAD + Glycerol 3-phosphate; catalysed by Glycerol-3-phosphate dehydrogenase [NAD(+)], chloroplastic (DHAPRD)
2. Oleoyl-CoA + Glycerol 3-phosphate => Coenzyme A + LPA(18:1(9Z)/0:0); catalysed by glycerol-3-phosphate acyltransferase 1 (GPAT1)
3. LPA(18:1(9Z)/0:0) + Oleoyl-CoA => Coenzyme A + PA(18:1(9Z)/18:1(9Z)); catalysed by 1-acyl-sn-glycerol-3-phosphate acyltransferase 3 (LPAT3)
4. Transport: PA(18:1(9Z)/18:1(9Z)) [Mitochondrial Outer Membrane] => PA(18:1(9Z)/18:1(9Z)) [Mitochondrial Inner Membrane]
5. Cytidine triphosphate + PA(18:1(9Z)/18:1(9Z)) => CDP-DG(18:1(9Z)/18:1(9Z)) + Pyrophosphate; catalysed by Phosphatidate cytidylyltransferase 1 (CDS1); EC 2.7.7.41
6. CDP-DG(18:1(9Z)/18:1(9Z)) + Glycerol 3-phosphate => Cytidine monophosphate + PGP(18:1(9Z)/18:1(9Z)); catalysed by CDP-diacylglycerol--glycerol-3-phosphate 3-phosphatidyltransferase 1, chloroplastic (PGP1); EC 2.7.8.5
7. Water + PGP(18:1(9Z)/18:1(9Z)) => PG(18:1(9Z)/18:1(9Z)) + Phosphate; catalysed by Putative dual specificity protein phosphatase DSP8 (AT2G35680)
8. CDP-DG(22:1(13Z)/22:1(13Z)) + PG(18:1(9Z)/18:1(9Z)) => Cytidine monophosphate + CL(18:1(9Z)/18:1(9Z)/22:1(13Z)/22:1(13Z)); catalysed by Cardiolipin synthase (CMP-forming), mitochondrial (CLS)

Linked pathways:
Glycolysis via Dihydroxyacetone phosphate